De Novo Triacylglycerol Biosynthesis TG(8:0/10:0/a-17:0) (SMP0037153, PW038056)

Organism: Homo sapiens
Category: Metabolic

Steps
1. NADH + Dihydroxyacetone phosphate + Hydrogen Ion => NAD + Glycerol 3-phosphate; catalyst: Glycerol-3-phosphate dehydrogenase [NAD(+)], cytoplasmic (GPD1)
2. Octanoyl-CoA + Glycerol 3-phosphate => Coenzyme A + LPA(8:0/0:0); catalyst: Glycerol-3-phosphate acyltransferase 1, mitochondrial (GPAM)
3. LPA(8:0/0:0) + Decanoyl-CoA => Coenzyme A + PA(8:0/10:0); catalyst: 1-acyl-sn-glycerol-3-phosphate acyltransferase alpha (AGPAT1)
4. Water + PA(8:0/10:0) => Phosphate + DG(8:0/10:0/0:0); catalyst: Phosphatidate phosphatase LPIN1 (LPIN1)
5. Anteisoheptadecanoyl-CoA + DG(8:0/10:0/0:0) => Coenzyme A + TG(8:0/10:0/a-17:0); catalyst: Diacylglycerol O-acyltransferase 1 (DGAT1)

Linked pathways
Glycolysis via Dihydroxyacetone phosphate

Proteins
Glycerol-3-phosphate acyltransferase 1, mitochondrial (GPAM, Q9HCL2); Glycerol-3-phosphate dehydrogenase [NAD(+)], cytoplasmic (GPD1, P21695); 1-acyl-sn-glycerol-3-phosphate acyltransferase alpha (AGPAT1, Q99943); Diacylglycerol O-acyltransferase 1 (DGAT1, O75907); Phosphatidate phosphatase LPIN1 (LPIN1, Q14693)

Metabolites
Anteisoheptadecanoyl-CoA; Coenzyme A; DG(8:0/10:0/0:0); Decanoyl-CoA; Dihydroxyacetone phosphate; Glycerol 3-phosphate; Hydrogen Ion; LPA(8:0/0:0); NAD; NADH; Octanoyl-CoA; PA(8:0/10:0); Phosphate; TG(8:0/10:0/a-17:0); Water

Description
A triglyceride (TG, triacylglycerol, TAG, or triacylglyceride) is an ester derived from glycerol and three fatty acids. Triglycerides are the main constituents of body fat in humans and other animals, as well as vegetable fat. They are also present in the blood to enable the bidirectional transference of adipose fat and blood glucose from the liver, and are a major component of human skin oils. (Wikipedia) De novo biosynthesis of triglycerides is also known as the phosphatidic acid pathway, and it is mainly associated with the liver and adipose tissue. All membrane-localized enzymes are coloured dark green in the image. First, dihydroxyacetone phosphate (or glycerone phosphate) from glycolysis is used by the cytosolic enzyme glycerol-3-phosphate dehydrogenase [NAD(+)] to synthesize sn-glycerol 3-phosphate. Second, the mitochondrial outer membrane enzyme glycerol-3-phosphate acyltransferase esterifies an acyl-group to the sn-1 position of sn-glycerol 3-phosphate to form 1-acyl-sn-glycerol 3-phosphate (lysophosphatidic acid or LPA). The next three steps are localized to the endoplasmic reticulum membrane. The enzyme 1-acyl-sn-glycerol-3-phosphate acyltransferase converts LPA into phosphatidic acid (1,2-diacyl-sn-glycerol 3-phosphate) by esterifying an acyl-group to the sn-2 position of the glycerol backbone. Next, magnesium-dependent phosphatidate phosphatase catalyzes the conversion of phosphatidic acid into diacylglycerol. Last, the enzyme diacylglycerol O-acyltransferase synthesizes triacylglycerol from diacylglycerol and a fatty acyl-CoA.

References
PMID 18238778, PMID 21873652, PMID 16214399, PMID 8944226, PMID 24549054, PMID 7772607, PMID 14702039, PMID 17974005